One subsystem of P3_F11 (Mvgnu/glyclact), a genome-scale metabolic model of an organism or community that the file does not name: 9 reactions and 8 genes.
The model file names no subsystems; reactions are grouped by the subsystem or pathway that their identifiers have in BiGG, VMH, KEGG or MetaCyc, so a group may be only a fragment of its pathway.

reaction | equation | compartment | EC | gene rule | PMID
Acetolactate decarboxylase | (S)-2-Acetolactate + H+ → R Acetoin + CO2 | cytosol | 4.1.1.5 | GDKLPKPP_02966 | -
Acetate CoA ligase AMP-forming | Acetate + ATP → Acetyl adenylate + Diphosphate | cytosol | - | GDKLPKPP_01042 | -
Acetyl adenylate CoA ligase AMP-forming | Acetyl adenylate + CoA ⇌ Acetyl-CoA + AMP | cytosol | - | GDKLPKPP_01042 | -
Arabino-3-hexulose-6-P Isomerase | D-Fructose 6-phosphate → Arabino-3-hexulose-6-P | cytosol | - | GDKLPKPP_01326 | -
Ribulose-5-P Synthetase | Arabino-3-hexulose-6-P → Formaldehyde + D-Ribulose 5-phosphate | cytosol | - | GDKLPKPP_01325 | -
N-acetyl-D-mannosamine kinase | N-Acetyl-D-mannosamine + ATP → N-Acetyl-D-mannosamine 6-phosphate + ADP + H+ | cytosol | - | GDKLPKPP_03647 | -
Gluconokinase | ATP + D-Gluconate → 6-Phospho-D-gluconate + ADP + H+ | cytosol | - | GDKLPKPP_03182 | -
Phosphoglycolate phosphatase | 2-Phosphoglycolate + H2O → Glycolate + Phosphate | cytosol | - | GDKLPKPP_01724 | -
Salicylate NADH oxygen oxidoreductase 1-hydroxylating | 2 H+ + NADH + O2 + Salicylate → Catechol + CO2 + H2O + NAD+ | cytosol | - | GDKLPKPP_03554 | -

Genes: GDKLPKPP_01042, GDKLPKPP_02966, GDKLPKPP_01326, GDKLPKPP_03647, GDKLPKPP_03182, GDKLPKPP_01724, GDKLPKPP_01325, GDKLPKPP_03554

Subsystem: Carbohydrate Metabolism